One subsystem of Treponema_bryantii_NK4A124_[TrebryNK4A124_FD] (thh32/MiMiC2), a genome-scale metabolic model of Treponema bryantii NK4A124: 33 reactions and 4 genes.

- ATP + CoA + Butyrate → H+ + AMP + PPi + Butyryl-CoA in the cytosol. Butanoate:CoA ligase (AMP-forming) (EC 6.2.1.3), encoded by scaffold00008_129241_127694 or scaffold00009_130019_128418 or scaffold00009_126757_125171 or scaffold00018_18813_20252. KEGG R01176; MetaNetX MNXR106852.
- ATP + CoA + Palmitate → H+ + AMP + PPi + Palmitoyl-CoA in the cytosol. Palmitate:CoA ligase (AMP-forming) (EC 6.2.1.3), encoded by scaffold00009_130019_128418 or scaffold00018_18813_20252. KEGG R01280; MetaNetX MNXR99153.
- ATP + CoA + fa1 → AMP + PPi + fa1coa in the cytosol. FACOAL140(ISO) (EC 6.2.1.3), encoded by scaffold00009_130019_128418 or scaffold00018_18813_20252.
- ATP + CoA + fa4 → AMP + PPi + fa4coa in the cytosol. FACOAL150(anteiso) (EC 6.2.1.3), encoded by scaffold00009_130019_128418 or scaffold00018_18813_20252.
- ATP + CoA + fa3 → AMP + PPi + fa3coa in the cytosol. FACOAL150(ISO) (EC 6.2.1.3), encoded by scaffold00009_130019_128418 or scaffold00018_18813_20252.
- ATP + CoA + fa6 → AMP + PPi + fa6coa in the cytosol. FACOAL160(ISO) (EC 6.2.1.3), encoded by scaffold00009_130019_128418 or scaffold00018_18813_20252.
- ATP + CoA + fa12 → AMP + PPi + fa12coa in the cytosol. FACOAL170(anteiso) (EC 6.2.1.3), encoded by scaffold00009_130019_128418 or scaffold00018_18813_20252.
- ATP + CoA + fa11 → AMP + PPi + fa11coa in the cytosol. FACOAL170(ISO) (EC 6.2.1.3), encoded by scaffold00009_130019_128418 or scaffold00018_18813_20252.
- ATP + CoA + Myristic acid → H+ + AMP + PPi + Myristoyl-CoA in the cytosol. acyl-coenzyme A ligase (EC 6.2.1.3), encoded by scaffold00009_130019_128418 or scaffold00018_18813_20252.
- ATP [cytosol] + CoA [cytosol] + H+ [extracellular space] + Decanoate [extracellular space] → 2 H+ [cytosol] + AMP [cytosol] + PPi [cytosol] + Decanoyl-CoA [cytosol]. fatty-acid-CoA ligase (decanoate transport via vectoral Co-A coupling) (EC 6.2.1.3), encoded by scaffold00009_130019_128418 or scaffold00018_18813_20252.
- ATP [cytosol] + CoA [cytosol] + H+ [extracellular space] + ddca [extracellular space] → 2 H+ [cytosol] + AMP [cytosol] + PPi [cytosol] + Lauroyl-CoA [cytosol]. fatty-acid-CoA ligase (dodecanoate transport via vectoral Co-A coupling) (EC 6.2.1.3), encoded by scaffold00009_130019_128418 or scaffold00018_18813_20252.
- ATP [cytosol] + CoA [cytosol] + H+ [extracellular space] + Myristic acid [extracellular space] → 2 H+ [cytosol] + AMP [cytosol] + PPi [cytosol] + Myristoyl-CoA [cytosol]. fatty-acid-CoA ligase (tetradecanoate transport via vectoral Co-A coupling) (EC 6.2.1.3), encoded by scaffold00009_130019_128418 or scaffold00018_18813_20252.
- ATP [cytosol] + CoA [cytosol] + H+ [extracellular space] + tetradecenoate [extracellular space] → H+ [cytosol] + AMP [cytosol] + PPi [cytosol] + Tetradecenoyl-CoA [cytosol]. fatty-acid-CoA ligase (tetradecenoate transport via vectoral Co-A coupling) (EC 6.2.1.3), encoded by scaffold00009_130019_128418 or scaffold00018_18813_20252.
- ATP [cytosol] + CoA [cytosol] + H+ [extracellular space] + Palmitate [extracellular space] → 2 H+ [cytosol] + AMP [cytosol] + PPi [cytosol] + Palmitoyl-CoA [cytosol]. fatty-acid-CoA ligase (hexadecanoate transport via vectoral Co-A coupling) (EC 6.2.1.3), encoded by scaffold00009_130019_128418 or scaffold00018_18813_20252.
- ATP [cytosol] + CoA [cytosol] + H+ [extracellular space] + hexadecenoate [extracellular space] → H+ [cytosol] + AMP [cytosol] + PPi [cytosol] + Hexadecenoyl-CoA [cytosol]. fatty-acid-CoA ligase (hexadecenoate transport via vectoral Co-A coupling) (EC 6.2.1.3), encoded by scaffold00009_130019_128418 or scaffold00018_18813_20252.
- ATP [cytosol] + CoA [cytosol] + H+ [extracellular space] + ocdca [extracellular space] → 2 H+ [cytosol] + AMP [cytosol] + PPi [cytosol] + strcoa [cytosol]. fatty-acid-CoA ligase (octadecanoate transport via vectoral Co-A coupling) (EC 6.2.1.3), encoded by scaffold00009_130019_128418 or scaffold00018_18813_20252.
- ATP [cytosol] + CoA [cytosol] + H+ [extracellular space] + octadecenoate [extracellular space] → H+ [cytosol] + AMP [cytosol] + PPi [cytosol] + Octadecenoyl-CoA [cytosol]. fatty-acid-CoA ligase (octadecenoate transport via vectoral Co-A coupling) (EC 6.2.1.3), encoded by scaffold00009_130019_128418 or scaffold00018_18813_20252.
- ATP [cytosol] + CoA [cytosol] + H+ [extracellular space] + Hexanoate [extracellular space] → 2 H+ [cytosol] + AMP [cytosol] + PPi [cytosol] + Hexanoyl-CoA [cytosol]. fatty-acid-CoA ligase (hexanoate transport via vectoral Co-A coupling) (EC 6.2.1.3), encoded by scaffold00009_130019_128418 or scaffold00018_18813_20252.
- ATP [cytosol] + CoA [cytosol] + H+ [extracellular space] + octanoate [extracellular space] → 2 H+ [cytosol] + AMP [cytosol] + PPi [cytosol] + Octanoyl-CoA [cytosol]. fatty-acid-CoA ligase (octanoate transport via vectoral Co-A coupling) (EC 6.2.1.3), encoded by scaffold00009_130019_128418 or scaffold00018_18813_20252.
- ATP + CoA + octanoate → H+ + AMP + PPi + Octanoyl-CoA in the cytosol. octanoyl-CoA ligase (EC 6.2.1.3), encoded by scaffold00009_130019_128418 or scaffold00018_18813_20252. MetaNetX MNXR99205.
- ATP + CoA + octadecynoate → AMP + PPi + Octadecynoyl-CoA in the cytosol. fatty-acid--CoA ligase (octadecynoate) (EC 6.2.1.3), encoded by scaffold00009_130019_128418 or scaffold00018_18813_20252.
- ATP + CoA + ocdca → H+ + AMP + PPi + strcoa in the cytosol. acyl-coenzyme A ligase (EC 6.2.1.3), encoded by scaffold00009_130019_128418 or scaffold00018_18813_20252. MetaNetX MNXR99164.
- ATP + CoA + ddca → H+ + AMP + PPi + Lauroyl-CoA in the cytosol. acyl-coenzyme A ligase (EC 6.2.1.3), encoded by scaffold00009_130019_128418 or scaffold00018_18813_20252. MetaNetX MNXR120051.
- ATP + CoA + Decanoate → H+ + AMP + PPi + Decanoyl-CoA in the cytosol. fatty-acid--CoA ligase (decanoate), peroxisomal (EC 6.2.1.3), encoded by scaffold00009_130019_128418 or scaffold00018_18813_20252. MetaNetX MNXR118203.
- ATP + CoA + Fatty acid (Iso-C16:1) ⇌ H+ + AMP + PPi + Iso-C16:1 CoA in the cytosol. fatty-acid--CoA ligase (Iso-C16:1) (EC 6.2.1.3), encoded by scaffold00009_130019_128418 or scaffold00018_18813_20252.
- ATP + CoA + Fatty acid (Anteiso-C17:1) ⇌ H+ + AMP + PPi + Anteiso-C17:1 CoA in the cytosol. fatty-acid--CoA ligase (anteiso-C17:1) (EC 6.2.1.3), encoded by scaffold00009_130019_128418 or scaffold00018_18813_20252.
- ATP + CoA + Fatty acid (Iso-C17:1) ⇌ H+ + AMP + PPi + Iso-C17:1 CoA in the cytosol. fatty-acid--CoA ligase (Iso-C17:1) (EC 6.2.1.3), encoded by scaffold00009_130019_128418 or scaffold00018_18813_20252.
- ATP + CoA + fa1 → AMP + PPi + Iso-C14:0 CoA in the cytosol. fatty-acid--CoA ligase (Iso-C14:0) (EC 6.2.1.3), encoded by scaffold00009_130019_128418 or scaffold00018_18813_20252.
- ATP + CoA + fa4 → AMP + PPi + Anteiso-C15:0 CoA in the cytosol. fatty-acid--CoA ligase (anteiso-C15:0) (EC 6.2.1.3), encoded by scaffold00009_130019_128418 or scaffold00018_18813_20252.
- ATP + CoA + fa3 → AMP + PPi + Iso-C15:0 CoA in the cytosol. fatty-acid--CoA ligase (Iso-C15:0) (EC 6.2.1.3), encoded by scaffold00009_130019_128418 or scaffold00018_18813_20252.
- ATP + CoA + fa6 → AMP + PPi + Iso-C16:0 CoA in the cytosol. fatty-acid--CoA ligase (Iso-C16:0) (EC 6.2.1.3), encoded by scaffold00009_130019_128418 or scaffold00018_18813_20252.
- ATP + CoA + fa11 → AMP + PPi + Iso-C17:0 CoA in the cytosol. fatty-acid--CoA ligase (Iso-C17:0) (EC 6.2.1.3), encoded by scaffold00009_130019_128418 or scaffold00018_18813_20252.
- ATP + CoA + Oleate → H+ + AMP + PPi + cis-octadec-9-enoyl-coa in the cytosol. acyl coa transferase (c18:1(c9)) (EC 6.2.1.3), encoded by scaffold00009_130019_128418 or scaffold00018_18813_20252. MetaNetX MNXR122919.

Genes: scaffold00008_129241_127694, scaffold00009_130019_128418, scaffold00009_126757_125171, scaffold00018_18813_20252

Subsystem: icosapentaenoate biosynthesis III (8-desaturase, mammals)